NAD salvage pathway II (PNC IV cycle) in an organism or community that the file does not name
Subsystem of A_muciniphila_BAA835 (cumbof/muODE), a genome-scale metabolic model of an organism or community that the file does not name. It holds 7 reactions and 4 genes.

1. NAD+ phosphohydrolase (rxn00076_c0), EC 3.6.1.23, 3.6.1.9
   H2O + NAD → 2 H+ + AMP + Nicotinamide ribonucleotide  (cytosol)
   Genes: NC_010655_1_576 or NC_010655_1_591

2. ATP:nicotinamide-nucleotide adenylyltransferase (rxn00105_c0), EC 2.7.7.18
   ATP + Nicotinamide ribonucleotide ⇌ PPi + NAD  (cytosol)

3. Nicotinamide-D-ribonucleotide amidohydrolase (rxn01669_c0), EC 3.5.1.42
   H2O + Nicotinamide ribonucleotide → NH3 + Nicotinate ribonucleotide  (cytosol)
   Genes: NC_010655_1_433

4. ATP:nicotinamide-nucleotide adenylyltransferase (rxn02155_c0), EC 2.7.7.18
   ATP + Nicotinate ribonucleotide ⇌ PPi + Deamido-NAD  (cytosol)

5. deamido-NAD+:ammonia ligase (AMP-forming) (rxn00138_c0), EC 6.3.5.1
   NH3 + ATP + Deamido-NAD → PPi + 2 H+ + NAD + AMP  (cytosol)
   Genes: NC_010655_1_624

6. Deamido-NAD+:L-glutamine amido-ligase (AMP-forming) (rxn00190_c0), EC 6.3.5.1
   H2O + ATP + Deamido-NAD + L-Glutamine → PPi + 2 H+ + NAD + AMP + L-Glutamate  (cytosol)
   Genes: NC_010655_1_624

7. Deamino-NAD+ nucleotidohydrolase (rxn02154_c0), EC 3.6.1.23, 3.6.1.9
   H2O + Deamido-NAD → 2 H+ + AMP + Nicotinate ribonucleotide  (cytosol)
   Genes: NC_010655_1_576 or NC_010655_1_591